Pathway: Propanoate metabolism - Enterobacter roggenkampii 35734
KEGG pathway ecls00640
Organism: Enterobacter roggenkampii 35734 (Prokaryotes > Bacteria > Enterobacteria > Enterobacter)
Genes are placed on KEGG's reference pathway by orthology. The organism may not use every step.
Only part of this genome's gene assignments is listed here.
Class: Metabolism > Carbohydrate metabolism

## Reactions
Propenoyl-CoA <=> 3-Hydroxypropionyl-CoA. 3-Hydroxypropionyl-CoA <=> Propenoyl-CoA + H2O (R03045, EC 4.2.1.17). Catalysed by enoyl-CoA hydratase: LI67_015465; 3-hydroxyacyl-CoA dehydrogenase / enoyl-CoA hydratase / 3-hydroxybutyryl-CoA epimerase: fadJ (LI67_016850); 3-hydroxyacyl-CoA dehydrogenase / enoyl-CoA hydratase / 3-hydroxybutyryl-CoA epimerase / enoyl-CoA isomerase: fadB (LI67_023290).
3-Oxopropanoate => Acetyl-CoA. 3-Oxopropanoate + CoA + NAD+ <=> Acetyl-CoA + CO2 + NADH + H+ (R00705, EC 1.2.1.18, 1.2.1.27). Catalysed by malonate-semialdehyde dehydrogenase (acetylating) / methylmalonate-semialdehyde dehydrogenase: LI67_017615.
3-Oxopropanoate => Acetyl-CoA. 3-Oxopropanoate + CoA + NADP+ <=> Acetyl-CoA + CO2 + NADPH + H+ (R00706, EC 1.2.1.18). Catalysed by malonate-semialdehyde dehydrogenase (acetylating) / methylmalonate-semialdehyde dehydrogenase: LI67_017615.
(Z)-But-2-ene-1,2,3-tricarboxylate <=> (2S,3R)-3-Hydroxybutane-1,2,3-tricarboxylate. (2S,3R)-3-Hydroxybutane-1,2,3-tricarboxylate <=> (Z)-But-2-ene-1,2,3-tricarboxylate + H2O (R04425, EC 4.2.1.99). Catalysed by aconitate hydratase 2 / 2-methylisocitrate dehydratase: LI67_004795, LI67_014050; aconitate hydratase A / 2-methylisocitrate dehydratase: LI67_013390.
(2S,3R)-3-Hydroxybutane-1,2,3-tricarboxylate <=> Succinate. (2S,3R)-3-Hydroxybutane-1,2,3-tricarboxylate <=> Pyruvate + Succinate (R00409, EC 4.1.3.30). Catalysed by isocitrate/methylisocitrate lyase: LI67_002110.
Propanoyl-CoA <=> Propionyladenylate. Propionyladenylate + CoA <=> AMP + Propanoyl-CoA (R00926, EC 6.2.1.1). Catalysed by acetyl-CoA synthetase: LI67_002590.
Propionyladenylate <=> Propanoate. ATP + Propanoate <=> Diphosphate + Propionyladenylate (R01354, EC 6.2.1.1). Catalysed by acetyl-CoA synthetase: LI67_002590.
Propanoyl phosphate <=> Propanoyl-CoA. Propanoyl-CoA + Orthophosphate <=> Propanoyl phosphate + CoA (R00921, EC 2.3.1.8). Catalysed by phosphate acetyltransferase: LI67_016645.
2-Oxobutanoate <=> Propanoyl-CoA. 2-Oxobutanoate + CoA <=> Propanoyl-CoA + Formate (R06987, EC 2.3.1.54). Catalysed by formate C-acetyltransferase: LI67_008350, LI67_021100.
Enzyme N6-(dihydrolipoyl)lysine => Enzyme N6-(lipoyl)lysine. Enzyme N6-(dihydrolipoyl)lysine + NAD+ <=> Enzyme N6-(lipoyl)lysine + NADH + H+ (R07618, EC 1.8.1.4). Catalysed by dihydrolipoyl dehydrogenase: LI67_004780.
Propanoate <=> Propanoyl phosphate. ATP + Propanoate <=> ADP + Propanoyl phosphate (R01353, EC 2.7.2.1, 2.7.2.15). Catalysed by acetate kinase: LI67_016640; propionate kinase: LI67_021105.
beta-Alanine <=> 3-Oxopropanoate. beta-Alanine + 2-Oxoglutarate <=> 3-Oxopropanoate + L-Glutamate (R00908, EC 2.6.1.19). Catalysed by 4-aminobutyrate aminotransferase: LI67_002310, LI67_011065.
Acetyl-CoA => Malonyl-CoA. ATP + Acetyl-CoA + HCO3- <=> ADP + Orthophosphate + Malonyl-CoA (R00742, EC 6.4.1.2). Catalysed by acetyl-CoA carboxylase, biotin carboxylase subunit: LI67_021780; acetyl-CoA carboxylase carboxyl transferase subunit alpha: LI67_005080; acetyl-CoA carboxylase carboxyl transferase subunit beta: LI67_016765; acetyl-CoA carboxylase biotin carboxyl carrier protein: LI67_021775.
(S)-Methylmalonate semialdehyde => Propanoyl-CoA. (S)-Methylmalonate semialdehyde + CoA + NAD+ <=> Propanoyl-CoA + CO2 + NADH + H+ (R00935, EC 1.2.1.27). Catalysed by malonate-semialdehyde dehydrogenase (acetylating) / methylmalonate-semialdehyde dehydrogenase: LI67_017615.
Succinate <=> Succinyl-CoA. ATP + Succinate + CoA <=> ADP + Orthophosphate + Succinyl-CoA (R00405, EC 6.2.1.5). Catalysed by succinyl-CoA synthetase alpha subunit: LI67_007315; succinyl-CoA synthetase beta subunit: sucC (LI67_007310).
Glycerone phosphate => Methylglyoxal. Glycerone phosphate <=> Methylglyoxal + Orthophosphate (R01016, EC 4.2.3.3). Catalysed by methylglyoxal synthase: mgsA (LI67_008905).
Hydroxyacetone => Propane-1,2-diol. Propane-1,2-diol + NAD+ <=> Hydroxyacetone + NADH + H+ (R10717, EC 1.1.1.6). Catalysed by glycerol dehydrogenase: gldA (LI67_023780).
(S)-Lactaldehyde <=> Methylglyoxal. (S)-Lactaldehyde + NAD+ <=> Methylglyoxal + NADH + H+ (R10715, EC 1.1.1.6). Catalysed by glycerol dehydrogenase: gldA.
